bin_207 (David-Lee86/min-com-choc): dipyrromethane cofactor biosynthesis
Organism: an organism or community that the file does not name
4 reactions.

1. RXN-21523
   a [hydroxymethylbilane synthase] ES2 intermediate + porphobilinogen -> a [hydroxymethylbilane synthase] ES3 intermediate + ammonium  (cytosol)

2. RXN-21524
   a [hydroxymethylbilane synthase] ES3 intermediate + porphobilinogen -> a [hydroxymethylbilane synthase] ES4 intermediate + ammonium  (cytosol)

3. RXN-21525
   a [hydroxymethylbilane synthase] ES4 intermediate + H2O -> preuroporphyrinogen + a holo-[hydroxymethylbilane synthase]  (cytosol)

4. RXN-21522
   an apo-[hydroxymethylbilane synthase]-L-cysteine + preuroporphyrinogen -> a [hydroxymethylbilane synthase] ES2 intermediate + H2O  (cytosol)